AGORA2 Escherichia coli XH140A: Reactions with no subsystem
Organism: Escherichia coli XH140A
36 reactions and 11 genes.

reaction | equation | compartment | EC | gene rule | PMID
ATPS4pp: ATP synthase (four protons for one ATP), periplasmatic | ADP [cytosol] + 4 H+ [periplasm] + phosphate [cytosol] => ATP [cytosol] + H2O [cytosol] + 3 H+ [cytosol] | several | - | - | -
CYTBDpp: cytochrome oxidase bd (ubiquinol-8: 2 protons), periplasmatic | 2 H+ [cytosol] + 0.5 O2 [cytosol] + Ubiquinol-8 [cytosol] => H2O [cytosol] + 2 H+ [periplasm] + Ubiquinone-8 [cytosol] | several | - | - | -
FDH2pp: formate dehydrogenase (quinone-8: 2 protons), periplasmatic | Formate [cytosol] + 3 H+ [cytosol] + Ubiquinone-8 [cytosol] => CO2 [cytosol] + 2 H+ [periplasm] + Ubiquinol-8 [cytosol] | several | - | - | -
FDMO: FMNH2-dependent monooxygenase | Reduced FMN + Isethionic acid + O2 => FMN + glycolaldehyde + H2O + H+ + Sulfite | cytosol | 1.14.14.5 | IAE_RS17620 | -
FDMO2: FMNH2-dependent monooxygenase (methanesulfonate) | Reduced FMN + methanesulfonate + O2 => formaldehyde + FMN + H2O + H+ + Sulfite | cytosol | 1.14.14.34, 1.14.14.5, 1.14.14. | IAE_RS17620 | -
FDMO3: FMNH2-dependent monooxygenase (ethanesulfonate) | ethanesulfonate + Reduced FMN + O2 => Acetaldehyde + FMN + H2O + H+ + Sulfite | cytosol | - | IAE_RS17620 | -
FDMO4: FMNH2-dependent monooxygenase (butanesulfonate) | butanesulfonate + Reduced FMN + O2 => Butanal + FMN + H2O + H+ + Sulfite | cytosol | 1.14.14.5 | IAE_RS17620 | -
FDMO5: FMN-dependent monooxygenase (hexanesulfonate) | Reduced FMN + hexanesulfonate + O2 => FMN + H2O + H+ + hexanal + Sulfite | cytosol | - | IAE_RS17620 | -
FDMO6: FMNH2-dependent monooxygenase (sulfoacetate) | Reduced FMN + O2 + sulfoacetate => FMN + glyoxylate + H2O + H+ + Sulfite | cytosol | - | IAE_RS17620 | -
FRDO: frdo | Reduced ferredoxin + NADP+ => Oxidized ferredoxin + H+ + NADPH | cytosol | 1.18.1.2 | IAE_RS12770 | -
HYD4: hydrogen:ferredoxin oxidoreductase | Reduced ferredoxin => Oxidized ferredoxin + Hydrogen | cytosol | 1.12.7.2 | - | -
HYD1pp: hydrogenase (ubiquinone-8: 2 protons), periplasmatic | Hydrogen [cytosol] + 2 H+ [cytosol] + Ubiquinone-8 [cytosol] => 2 H+ [periplasm] + Ubiquinol-8 [cytosol] | several | - | - | -
HYD2pp: Hydrogenase (menaquinone8: 2 protons), periplasmatic | Hydrogen [cytosol] + 2 H+ [cytosol] + Menaquinone 8 [cytosol] => 2 H+ [periplasm] + Menaquinol 8 [cytosol] | several | - | - | -
CYOmqpp: Cytochrome oxidase, proton pump (Menaquinol), periplasmatic | 4 H+ [cytosol] + Menaquinol 8 [cytosol] + 0.5 O2 [cytosol] => H2O [cytosol] + 4 H+ [periplasm] + Menaquinone 8 [cytosol] | several | - | - | -
NADH10: NADH dehydrogenase (menaquinone-8 & 0 protons) | H+ + Menaquinone 8 + NADH => Menaquinol 8 + NAD+ | cytosol | 1.6.5.3 | IAE_RS13830 | -
CYTBD2pp: cytochrome oxidase bd (menaquinol-8: 2 protons), periplasmatic | 2 H+ [cytosol] + Menaquinol 8 [cytosol] + 0.5 O2 [cytosol] => H2O [cytosol] + 2 H+ [periplasm] + Menaquinone 8 [cytosol] | several | - | - | -
bio1 | 0.0079397 10-Formyltetrahydrofolate + 0.0079397 2-Demethylmenaquinone 8 + 0.0079397 5-Methyltetrahydrofolate + 0.0079397 acyl carrier protein + 0.0018061 Peptidoglycan polymer (n subunits) + 0.0079397 Adenosylcobalamin + 0.26756 L-alanine + 0.0079397 S-Adenosyl-L-methionine + 0.1934 L-arginine + 0.14833 L-asparagine + 0.14833 L-aspartate + 41.2914 ATP + 0.0079397 calcium(2+) + 0.0079397 Chloride + 0.0085871 cardiolipin (tetraoctadecanoyl, n-C18:0) + 0.0085871 cardiolipin (14-methyl-hexadecanoyl, anteiso-C17) + 0.0085871 cardiolipin (15-methyl-hexadecanoyl, iso-C17) + 0.0079397 CoA + 0.0079397 Co2+ + 0.025039 core oligosaccharide lipid A + 0.026124 CTP + 0.0079397 Cu2+ + 0.056954 L-cysteine + 0.013222 dATP + 0.013652 dCTP + 0.013652 dGTP + DNA replication + 0.02504 dTDP-L-rhamnose + 0.013222 dTTP + 0.0079397 FAD + 0.0079397 Fe2+ + 0.0079397 Fe3+ + 0.261 L-glutamine + 0.261 L-glutamate + 0.40933 Glycine + 0.0079397 Reduced glutathione + 0.042403 GTP + 41.257 H+ + 0.081948 L-histidine + 0.27043 L-isoleucine + 0.0079397 potassium + 0.02504 KDO(2)-lipid IV(A) with laurate + 0.34746 L-leucine + 0.3237 L-lysine + 0.1135 L-methionine + 0.0079397 magnesium + 0.0079397 Mn2+ + 0.0079397 Menaquinone 8 + 0.0079397 NAD+ + 0.0079397 NADP+ + 0.0085871 phosphatidylethanolamine (dioctadecanoyl, n-C18:0) + 0.0085871 Phosphatidylethanolamine (14-methyl-hexadecanoyl, anteiso-C17) + 0.0085871 Phosphatidylethanolamine (15-methyl-hexadecanoyl, iso-C17) + 0.0085871 Phosphatidylglycerol (dioctadecanoyl, n-C18:0) + 0.0085871 Phosphatidylglycerol (14-methyl-hexadecanoyl, anteiso-C17) + 0.0085871 Phosphatidylglycerol (15-methyl-hexadecanoyl, iso-C17) + 0.17619 L-phenylalanine + 0.0079397 Protoheme + 0.16103 L-proline + Protein biosynthesis + 0.0079397 Putrescine + 0.0079397 Pyridoxal 5-phosphate + 0.0079397 Ubiquinone-8 + 0.0079397 Riboflavin + RNA transcription + 0.21675 L-serine + 0.0079397 Siroheme + 0.0079397 sulfate + 0.0079397 Spermidine + 0.0079397 5,6,7,8-Tetrahydrofolate + 0.0079397 Thiamine diphosphate + 0.18684 L-threonine + 0.054496 L-tryptophan + 0.11104 L-tyrosine + 0.0018061 Undecaprenyl diphosphate + 0.028225 UTP + 0.30772 L-valine + 0.0079397 Zinc => 0.0072242 Peptidoglycan polymer (n-1 subunits) + 41.257 ADP + 0.0079397 apoprotein + Produced biomass + 0.0079397 Cobinamide + 0.0079397 5,6-Dimethylbenzimidazole + 45.354 H2O + 41.2491 phosphate + 0.18489 Diphosphate | cytosol | - | - | -
DMSOR1: Dimethyl sulfoxide reductase (Menaquinol 8) | Dimethyl sulfoxide + Menaquinol 8 => Dimethyl sulfide + H2O + Menaquinone 8 | cytosol | 1.8.5.3 | IAE_RS17830 and IAE_RS17820 and IAE_RS17825 | -
DMSORmqpp: Dimethyl sulfoxide reductase (Menaquinol), periplasmatic | Dimethyl sulfoxide [periplasm] + Menaquinol 8 [cytosol] => Dimethyl sulfide [periplasm] + H2O [periplasm] + Menaquinone 8 [cytosol] | several | - | - | -
NO2rPmqpp: Ammonia-forming cytochrome c nitrite reductase, periplasmic (Menaquinol), periplasmatic | 2 H+ [periplasm] + 3 Menaquinol 8 [cytosol] + Nitrite [periplasm] => 2 H2O [periplasm] + 3 Menaquinone 8 [cytosol] + Ammonium [periplasm] | several | - | - | -
NO3R2pp: Nitrate reductase (Menaquinol-8), periplasmatic | 2 H+ [cytosol] + Menaquinol 8 [cytosol] + Nitrate [cytosol] => H2O [cytosol] + 2 H+ [periplasm] + Menaquinone 8 [cytosol] + Nitrite [cytosol] | several | - | - | -
NTRIR5: Cytochrome c nitrite reductase | 6 Ferricytochrome c + 2 H2O + Ammonium <=> 6 Ferrocytochrome C + 8 H+ + Nitrite | cytosol | 1.7.2.2 | IAE_RS13125 | -
NO3rPmqpp: Respiratory nitrate reductase, periplasmic (Menaquinol), periplasmatic | Menaquinol 8 [cytosol] + Nitrate [periplasm] => H2O [periplasm] + Menaquinone 8 [cytosol] + Nitrite [periplasm] | several | - | - | -
NO2rPuqpp: Ammonia-forming cytochrome c nitrite reductase, periplasmic (Ubiquinol), periplasmatic | 2 H+ [periplasm] + Nitrite [periplasm] + 3 Ubiquinol-8 [cytosol] => 2 H2O [periplasm] + Ammonium [periplasm] + 3 Ubiquinone-8 [cytosol] | several | - | - | -
TMAOR1: Trimethylamine N-oxide reductase (menaquinol 8) | H+ + Menaquinol 8 + Trimethylamine N-oxide => H2O + Menaquinone 8 + trimethylamine | cytosol | 1.6.6.9 | IAE_RS17830 and IAE_RS17820 and IAE_RS17825 | -
TMAOR1epp: Trimethylamine N-oxide reductase menaquinol 8 (extracellular) irreversible, periplasmatic | H+ [periplasm] + Menaquinol 8 [cytosol] + Trimethylamine N-oxide [periplasm] => H2O [periplasm] + Menaquinone 8 [cytosol] + trimethylamine [periplasm] | several | - | - | -
TMAOR2epp: Trimethylamine N-oxide reductase demethylmenaquinol 8 (extracellular), periplasmatic | 2-Demethylmenaquinol 8 [cytosol] + H+ [periplasm] + Trimethylamine N-oxide [periplasm] <=> 2-Demethylmenaquinone 8 [cytosol] + H2O [periplasm] + trimethylamine [periplasm] | several | - | - | -
HYD3: Hydrogenase (Demethylmenaquinone-8: 2 protons) | 2-Demethylmenaquinone 8 + Hydrogen => 2-Demethylmenaquinol 8 | cytosol | 1.12.99.6 | (IAE_RS17435 or IAE_RS05995) and (IAE_RS05980 or IAE_RS17430) | -
DMSOR2: Dimethyl sulfoxide reductase (Demethylmenaquinol 8) | 2-Demethylmenaquinol 8 + Dimethyl sulfoxide => 2-Demethylmenaquinone 8 + Dimethyl sulfide + H2O | cytosol | 1.8.5.3 | IAE_RS17825 and IAE_RS17830 and IAE_RS17820 | -
NADH9: NADH dehydrogenase (demethylmenaquinone-8 & 0 protons) | 2-Demethylmenaquinone 8 + H+ + NADH => 2-Demethylmenaquinol 8 + NAD+ | cytosol | 1.6.5.3 | IAE_RS13830 | -
DMSORdmqpp: Dimethyl sulfoxide reductase (2-demethylmenaquinone), periplasmatic | 2-Demethylmenaquinol 8 [cytosol] + Dimethyl sulfoxide [periplasm] => 2-Demethylmenaquinone 8 [cytosol] + Dimethyl sulfide [periplasm] + H2O [periplasm] | several | - | - | -
TMAOR2: Trimethylamine N-oxide reductase (demethylmenaquinol 8) | 2-Demethylmenaquinol 8 + H+ + Trimethylamine N-oxide => 2-Demethylmenaquinone 8 + H2O + trimethylamine | cytosol | 1.6.6.9 | IAE_RS17825 and IAE_RS17820 and IAE_RS17830 | -
NADH5: NADH dehydrogenase (ubiquinone-8 ) | H+ + NADH + Ubiquinone-8 => NAD+ + Ubiquinol-8 | cytosol | 1.6.5.3 | IAE_RS13830 | -
NADH6pp: NADH dehydrogenase (ubiquinone-8 & 3.5 protons), periplasmatic | 4.5 H+ [cytosol] + NADH [cytosol] + Ubiquinone-8 [cytosol] => 3.5 H+ [periplasm] + NAD+ [cytosol] + Ubiquinol-8 [cytosol] | several | - | - | -
NO3R1pp: Nitrate reductase (Ubiquinol-8), periplasmatic | 2 H+ [cytosol] + Nitrate [cytosol] + Ubiquinol-8 [cytosol] => H2O [cytosol] + 2 H+ [periplasm] + Nitrite [cytosol] + Ubiquinone-8 [cytosol] | several | - | - | -
NO3rPuqpp: Respiratory nitrate reductase, periplasmic (Ubiquinol), periplasmatic | Nitrate [periplasm] + Ubiquinol-8 [cytosol] => H2O [periplasm] + Nitrite [periplasm] + Ubiquinone-8 [cytosol] | several | - | - | -